One subsystem of 1631871.0 (lanl/friendlyNets), a genome-scale metabolic model of Weissella thailandensis: 12 reactions and 11 genes.
The model file names no subsystems; reactions are grouped by the subsystem or pathway that their identifiers have in BiGG, VMH, KEGG or MetaCyc, so a group may be only a fragment of its pathway.

1. UDPglucose 4-epimerase, EC 5.1.3.2
   UDP-glucose <=> UDP-galactose  (cytosol)
   Genes: WP_075270331.1

2. UDP-D-galactopyranose furanomutase, EC 5.4.99.9
   UDP-galactose <=> UDP-D-galacto-1,4-furanose  (cytosol)
   Genes: WP_075269452.1

3. UDPglucose:alpha-D-galactose-1-phosphate uridylyltransferase, EC 2.7.7.12
   UDP-glucose + D-Galactose 1-phosphate <=> UDP-galactose + Glucose-1-phosphate  (cytosol)
   Genes: WP_075269527.1

4. Protein-N(pai)-phosphohistidine:sugar N(pai)-phosphotransferase, EC 2.7.1.69
   Dulcose + Protein N-pros-phosphohistidine <=> Galactitol 1-phosphate + Protein histidine  (cytosol)
   Genes: WP_075270220.1 or WP_075270221.1 or WP_237342628.1

5. N-Acetyl-D-galactosamine 6-phosphate amidohydrolase, EC 3.5.1.25
   N-Acetyl-D-galactosamine 6-phosphate + H2O <=> D-Galactosamine 6-phosphate + Acetate  (cytosol)
   Genes: WP_075269080.1

6. a-galactosidase (stachyose), EC 3.2.1.22
   Stachyose + H2O => Galactose + Melitose  (cytosol)
   Genes: WP_075269561.1 or WP_075269535.1

7. melibiose galactohydrolase, EC 3.2.1.22
   H2O + Melibiose <=> D-Glucose + Galactose  (cytosol)
   Genes: WP_075269561.1 or WP_075269535.1

8. ATP:D-galactose 1-phosphotransferase, EC 2.7.1.6
   ATP + Galactose => ADP + H+ + D-Galactose 1-phosphate  (cytosol)
   Genes: WP_075269526.1

9. UTP:alpha-D-galactose-1-phosphate uridylyltransferase, EC 2.7.7.10
   D-Galactose 1-phosphate + UTP => PPi + UDP-galactose  (cytosol)
   Genes: WP_075269527.1

10. Raffinose galactohydrolase, EC 3.2.1.22
   Melitose + H2O => Sucrose + Galactose  (cytosol)
   Genes: WP_075269561.1 or WP_075269535.1

11. sucrose glucohydrolase, EC 3.2.1.10, 3.2.1.20, 3.2.1.48
   Sucrose + H2O => D-Glucose + D-Fructose  (cytosol)
   Genes: WP_075269802.1

12. rxn03838, EC 3.2.1.22
   Manninotriose + H2O => Galactose + Melibiose  (cytosol)
   Genes: WP_075269561.1 or WP_075269535.1

Genes: WP_075270331.1, WP_075269802.1, WP_075269452.1, WP_075270220.1, WP_075270221.1, WP_237342628.1, WP_075269561.1, WP_075269535.1, WP_075269527.1, WP_075269080.1, WP_075269526.1

Subsystem: Galactose metabolism